One subsystem of AGORA2 Staphylococcus aureus subsp aureus GR1, a genome-scale metabolic model of Staphylococcus aureus subsp aureus GR1, version 2.01: 5 reactions and 7 genes.

1. Acetoacetyl Coenzyme A:Acetate Coa-Transferase, EC 6.2.1.16
   Acetoacetate + ATP + Coenzyme A -> Acetoacetyl-CoA + AMP + Diphosphate  (cytosol)
   Genes: unknown gene and (OOK_RS0100590 or OOK_RS0109915 or OOK_RS0110175)
   Rhea 16120; KEGG R01357; MetaNetX MNXR95136

2. 2-Oxobutanoate formate lyase, EC 2.3.1.54
   2-Oxobutanoate + Coenzyme A -> Formate + Propanoyl-CoA  (cytosol)
   Genes: OOK_RS0110120
   MetaNetX MNXR3938

3. Phosphate acetyltransferase, EC 2.3.1.8
   hydrogenphosphate + Propanoyl-CoA -> Coenzyme A + Propanoyl phosphate  (cytosol)
   Genes: OOK_RS0100655
   MetaNetX MNXR4501

4. Propionate kinase, EC 2.7.2.1
   ADP + Propanoyl phosphate <-> ATP + Propionate  (cytosol)
   Genes: OOK_RS0104520
   MetaNetX MNXR4375

5. Acetate Coenzyme A Ligase (ADP-Forming), EC 6.2.1.13
   ATP + Coenzyme A + Propionate -> ADP + hydrogenphosphate + Propanoyl-CoA  (cytosol)
   Genes: OOK_RS0104395 and unknown gene
   MetaNetX MNXR95221

Subsystem: Propanoate metabolism